One subsystem of Generated from BioCyc Pathway/Genome Database (bernardnguyen/RetSynth), a genome-scale metabolic model of an organism or community that the file does not name: 5 reactions and 4 genes.

- beta-D-mannopyranose 6-phosphate + phosphoenolpyruvate + H2O -> 3-deoxy-D-glycero-D-galacto-nononate 9-phosphate + phosphate in the CCO-CYTOSOL. RXN-9991-CPD-15711/PHOSPHO-ENOL-PYRUVATE/WATER//CPD-10735/Pi.52. (EC 2.5.1.132), encoded by () or (G-11118).
- 3-deoxy-D-glycero-D-galacto-nononate 9-phosphate + H2O -> 3-deoxy-D-glycero-D-galacto-nononate + phosphate in the CCO-CYTOSOL. RXN-9992, encoded by G-11119.
- 3-deoxy-D-glycero-D-galacto-nononate + CTP -> CMP-3-deoxy-D-glycero-D-galacto-nononate + diphosphate in the CCO-CYTOSOL. RXN-9993, encoded by (G-11121) or (G-11120).
- alpha-D-mannopyranose 6-phosphate + phosphoenolpyruvate + H2O -> 3-deoxy-D-glycero-D-galacto-nononate 9-phosphate + phosphate in the CCO-CYTOSOL. RXN-9991-MANNOSE-6P/PHOSPHO-ENOL-PYRUVATE/WATER//CPD-10735/Pi.53. (EC 2.5.1.132), encoded by () or (G-11118).
- D-mannopyranose 6-phosphate + phosphoenolpyruvate + H2O -> 3-deoxy-D-glycero-D-galacto-nononate 9-phosphate + phosphate in the CCO-CYTOSOL. RXN-9991 (EC 2.5.1.132), encoded by () or (G-11118).

Genes: G-11119, G-11118, G-11121, G-11120

Subsystem: PWY-6140, PWY-6145